# Pyrimidine metabolism - Acinetobacter sp. LoGeW2-3
KEGG pathway acig00240
Organism: Acinetobacter sp. LoGeW2-3 (Prokaryotes > Bacteria > other Gammaproteobacteria > Acinetobacter)
The steps and any description are KEGG's general ones. This genome's genes are matched to them by orthology.
Only part of this genome's gene assignments is listed here.
Class: Metabolism > Nucleotide metabolism

Pyrimidine degradation, uracil => 3-hydroxypropanoate (module M00939, partly present):
1) Uracil => (Z)-3-Ureidoacrylate peracid. Uracil + Reduced FMN + Oxygen <=> (Z)-3-Ureidoacrylate peracid + FMN (R09936, EC 1.14.99.46). Catalysed by pyrimidine oxygenase: rutA (BS636_00095), rutA (BS636_15340).
2) (Z)-3-Ureidoacrylate peracid => (Z)-3-Peroxyaminoacrylate. (Z)-3-Ureidoacrylate peracid + H2O <=> (Z)-3-Peroxyaminoacrylate + Carbamate (R09947, EC 3.5.1.110). Catalysed by ureidoacrylate peracid hydrolase: rutB (BS636_00090), rutB (BS636_15335).
3) (Z)-3-Peroxyaminoacrylate <=> Aminoacrylate (R09982). Catalysed by aminoacrylate peracid reductase: rutC (BS636_00085), rutC (BS636_15330).
4) Aminoacrylate => 3-Oxopropanoate. Aminoacrylate + H2O <=> 3-Oxopropanoate + Ammonia (R09983, EC 3.5.1.-). Catalysed by aminoacrylate hydrolase: rutD (BS636_00100), rutD (BS636_15345).
5) 3-Oxopropanoate => 3-Hydroxypropanoate. Reaction R09289.

Further reactions:
- L-Glutamine => Carbamoyl phosphate. 2 ATP + L-Glutamine + HCO3- + H2O <=> 2 ADP + Orthophosphate + L-Glutamate + Carbamoyl phosphate (R00575, EC 6.3.5.5). Catalysed by carbamoyl-phosphate synthase large subunit: carB (BS636_09305).
- dUMP => dTMP. dUMP + 5,10-Methylenetetrahydrofolate <=> Dihydrofolate + dTMP (R02101, EC 2.1.1.45). Catalysed by thymidylate synthase: thyA (BS636_03280).
- dTMP => dTDP. ATP + dTMP <=> ADP + dTDP (R02094, EC 2.7.4.9). Catalysed by dTMP kinase: BS636_09955.
- UTP => CTP. ATP + UTP + Ammonia <=> ADP + Orthophosphate + CTP (R00571, EC 6.3.4.2). Catalysed by CTP synthase: pyrG (BS636_12040).
- UTP => CTP. ATP + UTP + L-Glutamine + H2O <=> ADP + Orthophosphate + CTP + L-Glutamate (R00573, EC 6.3.4.2). Catalysed by CTP synthase: pyrG.
- Uracil => UMP. UMP + Diphosphate <=> Uracil + 5-Phospho-alpha-D-ribose 1-diphosphate (R00966, EC 2.4.2.9). Catalysed by uracil phosphoribosyltransferase: upp (BS636_08565).
- dUMP => dUDP. ATP + dUMP <=> ADP + dUDP (R02098, EC 2.7.4.9). Catalysed by dTMP kinase: BS636_09955.
- Ureidoacrylate => Aminoacrylate + Carbamate. Ureidoacrylate + H2O <=> Aminoacrylate + Carbamate (R09980, EC 3.5.1.110). Catalysed by ureidoacrylate peracid hydrolase: rutB.

Modules complete in this genome:
- Pyrimidine deoxyribonucleotide biosynthesis, UDP => dTTP (M00938)
